Metabolic pathways - Bdellovibrio bacteriovorus 109J (part 1 of 5)
KEGG pathway bbac01100
Organism: Bdellovibrio bacteriovorus 109J (Prokaryotes > Bacteria > Bdellovibrionota > Bdellovibrio)
Projected from a reference pathway through KEGG orthologs, so not all of it need apply to this organism.
Class: Pathway map

beta-Oxidation (module M00087, complete in this genome)
1. Palmitoyl-CoA <=> trans-Hexadec-2-enoyl-CoA. Palmitoyl-CoA + FAD <=> trans-Hexadec-2-enoyl-CoA + FADH2 (R01279, EC 1.3.99.-). Catalysed by acyl-CoA dehydrogenase: EP01_07155.
2. trans-Hexadec-2-enoyl-CoA <=> (S)-3-Hydroxyhexadecanoyl-CoA. (S)-3-Hydroxyhexadecanoyl-CoA <=> trans-Hexadec-2-enoyl-CoA + H2O (R04738, EC 4.2.1.17). Catalysed by 3-hydroxyacyl-CoA dehydrogenase / enoyl-CoA hydratase / 3-hydroxybutyryl-CoA epimerase: EP01_05280.
3. (S)-3-Hydroxyhexadecanoyl-CoA <=> 3-Oxopalmitoyl-CoA. (S)-3-Hydroxyhexadecanoyl-CoA + NAD+ <=> 3-Oxopalmitoyl-CoA + NADH + H+ (R04737, EC 1.1.1.35). Catalysed by 3-hydroxyacyl-CoA dehydrogenase / enoyl-CoA hydratase / 3-hydroxybutyryl-CoA epimerase: EP01_05280.
4. 3-Oxopalmitoyl-CoA <=> Tetradecanoyl-CoA + Acetyl-CoA. Tetradecanoyl-CoA + Acetyl-CoA <=> CoA + 3-Oxopalmitoyl-CoA (R03991, EC 2.3.1.16). Catalysed by acetyl-CoA acyltransferase: EP01_05275.
5. Tetradecanoyl-CoA <=> trans-Tetradec-2-enoyl-CoA. Tetradecanoyl-CoA + FAD <=> trans-Tetradec-2-enoyl-CoA + FADH2 (R03990, EC 1.3.99.-). Catalysed by acyl-CoA dehydrogenase: EP01_07155.
6. trans-Tetradec-2-enoyl-CoA <=> (S)-3-Hydroxytetradecanoyl-CoA. (S)-3-Hydroxytetradecanoyl-CoA <=> trans-Tetradec-2-enoyl-CoA + H2O (R04740, EC 4.2.1.17). Catalysed by 3-hydroxyacyl-CoA dehydrogenase / enoyl-CoA hydratase / 3-hydroxybutyryl-CoA epimerase: EP01_05280.
7. (S)-3-Hydroxytetradecanoyl-CoA <=> 3-Oxotetradecanoyl-CoA. (S)-3-Hydroxytetradecanoyl-CoA + NAD+ <=> 3-Oxotetradecanoyl-CoA + NADH (R04739, EC 1.1.1.35). Catalysed by 3-hydroxyacyl-CoA dehydrogenase / enoyl-CoA hydratase / 3-hydroxybutyryl-CoA epimerase: EP01_05280.
8. 3-Oxotetradecanoyl-CoA <=> Lauroyl-CoA + Acetyl-CoA. Lauroyl-CoA + Acetyl-CoA <=> CoA + 3-Oxotetradecanoyl-CoA (R03858, EC 2.3.1.16). Catalysed by acetyl-CoA acyltransferase: EP01_05275.
9. Lauroyl-CoA <=> 2-trans-Dodecenoyl-CoA. Lauroyl-CoA + FAD <=> 2-trans-Dodecenoyl-CoA + FADH2 (R03857, EC 1.3.99.-). Catalysed by acyl-CoA dehydrogenase: EP01_07155.
10. 2-trans-Dodecenoyl-CoA <=> (S)-3-Hydroxydodecanoyl-CoA. (S)-3-Hydroxydodecanoyl-CoA <=> 2-trans-Dodecenoyl-CoA + H2O (R04170, EC 4.2.1.17). Catalysed by 3-hydroxyacyl-CoA dehydrogenase / enoyl-CoA hydratase / 3-hydroxybutyryl-CoA epimerase: EP01_05280.
11. (S)-3-Hydroxydodecanoyl-CoA <=> 3-Oxododecanoyl-CoA. (S)-3-Hydroxydodecanoyl-CoA + NAD+ <=> 3-Oxododecanoyl-CoA + NADH + H+ (R04741, EC 1.1.1.35). Catalysed by 3-hydroxyacyl-CoA dehydrogenase / enoyl-CoA hydratase / 3-hydroxybutyryl-CoA epimerase: EP01_05280.
12. 3-Oxododecanoyl-CoA <=> Decanoyl-CoA + Acetyl-CoA. Decanoyl-CoA + Acetyl-CoA <=> CoA + 3-Oxododecanoyl-CoA (R04742, EC 2.3.1.16). Catalysed by acetyl-CoA acyltransferase: EP01_05275.
13. Decanoyl-CoA <=> trans-Dec-2-enoyl-CoA. Decanoyl-CoA + FAD <=> trans-Dec-2-enoyl-CoA + FADH2 (R04754, EC 1.3.99.-). Catalysed by acyl-CoA dehydrogenase: EP01_07155.
14. trans-Dec-2-enoyl-CoA <=> (S)-Hydroxydecanoyl-CoA. (S)-Hydroxydecanoyl-CoA <=> trans-Dec-2-enoyl-CoA + H2O (R04744, EC 4.2.1.17). Catalysed by 3-hydroxyacyl-CoA dehydrogenase / enoyl-CoA hydratase / 3-hydroxybutyryl-CoA epimerase: EP01_05280.
15. (S)-Hydroxydecanoyl-CoA <=> 3-Oxodecanoyl-CoA. Reaction R04743. No gene is listed for this step.
16. 3-Oxodecanoyl-CoA <=> Octanoyl-CoA + Acetyl-CoA. Octanoyl-CoA + Acetyl-CoA <=> CoA + 3-Oxodecanoyl-CoA (R03778, EC 2.3.1.16). Catalysed by acetyl-CoA acyltransferase: EP01_05275.
17. Octanoyl-CoA <=> trans-Oct-2-enoyl-CoA. Octanoyl-CoA + FAD <=> trans-Oct-2-enoyl-CoA + FADH2 (R03777, EC 1.3.99.-). Catalysed by acyl-CoA dehydrogenase: EP01_07155.
18. trans-Oct-2-enoyl-CoA <=> (S)-3-Hydroxyoctanoyl-CoA. (S)-3-Hydroxyoctanoyl-CoA <=> trans-Oct-2-enoyl-CoA + H2O (R04746, EC 4.2.1.17). Catalysed by 3-hydroxyacyl-CoA dehydrogenase / enoyl-CoA hydratase / 3-hydroxybutyryl-CoA epimerase: EP01_05280.
19. (S)-3-Hydroxyoctanoyl-CoA <=> 3-Oxooctanoyl-CoA. (S)-3-Hydroxyoctanoyl-CoA + NAD+ <=> 3-Oxooctanoyl-CoA + NADH + H+ (R04745, EC 1.1.1.35). Catalysed by 3-hydroxyacyl-CoA dehydrogenase / enoyl-CoA hydratase / 3-hydroxybutyryl-CoA epimerase: EP01_05280.
20. 3-Oxooctanoyl-CoA <=> Hexanoyl-CoA + Acetyl-CoA. Hexanoyl-CoA + Acetyl-CoA <=> CoA + 3-Oxooctanoyl-CoA (R04747, EC 2.3.1.16). Catalysed by acetyl-CoA acyltransferase: EP01_05275.
21. Hexanoyl-CoA <=> trans-Hex-2-enoyl-CoA. Hexanoyl-CoA + FAD <=> trans-Hex-2-enoyl-CoA + FADH2 (R04751, EC 1.3.99.-). Catalysed by acyl-CoA dehydrogenase: EP01_07155.
22. trans-Hex-2-enoyl-CoA <=> (S)-Hydroxyhexanoyl-CoA. (S)-Hydroxyhexanoyl-CoA <=> trans-Hex-2-enoyl-CoA + H2O (R04749, EC 4.2.1.17). Catalysed by 3-hydroxyacyl-CoA dehydrogenase / enoyl-CoA hydratase / 3-hydroxybutyryl-CoA epimerase: EP01_05280.
23. (S)-Hydroxyhexanoyl-CoA <=> 3-Oxohexanoyl-CoA. (S)-Hydroxyhexanoyl-CoA + NAD+ <=> 3-Oxohexanoyl-CoA + NADH + H+ (R04748, EC 1.1.1.35). Catalysed by 3-hydroxyacyl-CoA dehydrogenase / enoyl-CoA hydratase / 3-hydroxybutyryl-CoA epimerase: EP01_05280.
24. 3-Oxohexanoyl-CoA <=> Butanoyl-CoA + Acetyl-CoA. Acetyl-CoA + Butanoyl-CoA <=> CoA + 3-Oxohexanoyl-CoA (R01177, EC 2.3.1.16, 2.3.1.9). Catalysed by acetyl-CoA C-acetyltransferase: EP01_06375, EP01_06490; acetyl-CoA acyltransferase: EP01_05275.
25. Butanoyl-CoA <=> Crotonoyl-CoA. Butanoyl-CoA + FAD <=> FADH2 + Crotonoyl-CoA (R01175, EC 1.3.99.-). Catalysed by acyl-CoA dehydrogenase: EP01_07155.
26. Crotonoyl-CoA <=> (S)-3-Hydroxybutanoyl-CoA. (S)-3-Hydroxybutanoyl-CoA <=> Crotonoyl-CoA + H2O (R03026, EC 4.2.1.150, 4.2.1.17). Catalysed by short-chain-enoyl-CoA hydratase: EP01_05345; 3-hydroxyacyl-CoA dehydrogenase / enoyl-CoA hydratase / 3-hydroxybutyryl-CoA epimerase: EP01_05280.
27. (S)-3-Hydroxybutanoyl-CoA <=> Acetoacetyl-CoA. (S)-3-Hydroxybutanoyl-CoA + NAD+ <=> Acetoacetyl-CoA + NADH + H+ (R01975, EC 1.1.1.35). Catalysed by 3-hydroxyacyl-CoA dehydrogenase / enoyl-CoA hydratase / 3-hydroxybutyryl-CoA epimerase: EP01_05280.
28. Acetoacetyl-CoA <=> Acetyl-CoA. 2 Acetyl-CoA <=> CoA + Acetoacetyl-CoA (R00238, EC 2.3.1.16, 2.3.1.9). Catalysed by acetyl-CoA C-acetyltransferase: EP01_06375, EP01_06490; acetyl-CoA acyltransferase: EP01_05275.

Citrate cycle (TCA cycle, Krebs cycle) (module M00009, complete in this genome)
1. Acetyl-CoA + Oxaloacetate <=> Citrate. Citrate + CoA <=> Acetyl-CoA + H2O + Oxaloacetate (R00351, EC 2.3.3.1, 2.3.3.5). Catalysed by citrate synthase: EP01_17150; 2-methylcitrate synthase: EP01_08705.
2. Citrate <=> Isocitrate. Citrate <=> cis-Aconitate + H2O (R01325, EC 4.2.1.3). Catalysed by aconitate hydratase: EP01_01185, EP01_10040. Then: Isocitrate <=> cis-Aconitate + H2O (R01900, EC 4.2.1.3). Catalysed by aconitate hydratase: EP01_01185, EP01_10040. Alternatively: Citrate <=> Isocitrate (R01324, EC 4.2.1.3). Catalysed by aconitate hydratase: EP01_01185, EP01_10040.
3. Isocitrate <=> 2-Oxoglutarate. Isocitrate + NADP+ <=> Oxalosuccinate + NADPH + H+ (R01899, EC 1.1.1.42). Catalysed by isocitrate dehydrogenase: EP01_11080. Then: Oxalosuccinate <=> 2-Oxoglutarate + CO2 (R00268, EC 1.1.1.42). Catalysed by isocitrate dehydrogenase: EP01_11080. Alternatively: Isocitrate + NADP+ <=> 2-Oxoglutarate + CO2 + NADPH + H+ (R00267, EC 1.1.1.42). Catalysed by isocitrate dehydrogenase: EP01_11080. Alternatively: Isocitrate + NAD+ <=> 2-Oxoglutarate + CO2 + NADH + H+ (R00709, EC 1.1.1.41). Catalysed by isocitrate dehydrogenase (NAD+): EP01_16250.
4. 2-Oxoglutarate + Enzyme N6-(lipoyl)lysine => [Dihydrolipoyllysine-residue succinyltransferase] S-succinyldihydrolipoyllysine. 2-Oxoglutarate + Thiamin diphosphate <=> 3-Carboxy-1-hydroxypropyl-ThPP + CO2 (R00621, EC 1.2.4.2). Catalysed by 2-oxoglutarate dehydrogenase E1 component: EP01_09800. Then: 3-Carboxy-1-hydroxypropyl-ThPP + Enzyme N6-(lipoyl)lysine <=> [Dihydrolipoyllysine-residue succinyltransferase] S-succinyldihydrolipoyllysine + Thiamin diphosphate (R03316, EC 1.2.4.2). Catalysed by 2-oxoglutarate dehydrogenase E1 component: EP01_09800. Alternatively: 2-Oxoglutarate + Enzyme N6-(lipoyl)lysine <=> [Dihydrolipoyllysine-residue succinyltransferase] S-succinyldihydrolipoyllysine + CO2 (R01700, EC 1.2.4.2). Catalysed by 2-oxoglutarate dehydrogenase E1 component: EP01_09800.
5. [Dihydrolipoyllysine-residue succinyltransferase] S-succinyldihydrolipoyllysine => Succinyl-CoA + Enzyme N6-(dihydrolipoyl)lysine. Succinyl-CoA + Enzyme N6-(dihydrolipoyl)lysine <=> CoA + [Dihydrolipoyllysine-residue succinyltransferase] S-succinyldihydrolipoyllysine (R02570, EC 2.3.1.61). Catalysed by 2-oxoglutarate dehydrogenase E2 component (dihydrolipoamide succinyltransferase): EP01_09805.
6. Enzyme N6-(dihydrolipoyl)lysine <=> Enzyme N6-(lipoyl)lysine. Enzyme N6-(dihydrolipoyl)lysine + NAD+ <=> Enzyme N6-(lipoyl)lysine + NADH + H+ (R07618, EC 1.8.1.4). Catalysed by dihydrolipoyl dehydrogenase: EP01_09810, EP01_18135.
7. Succinyl-CoA <=> Succinate. ATP + Succinate + CoA <=> ADP + Orthophosphate + Succinyl-CoA (R00405, EC 6.2.1.5). Catalysed by succinyl-CoA synthetase alpha subunit: EP01_11555; succinyl-CoA synthetase beta subunit: sucC (EP01_11550). Alternatively: Succinyl-CoA + Acetate <=> Acetyl-CoA + Succinate (R10343, EC 2.8.3.18). Catalysed by succinyl-CoA:acetate CoA-transferase: EP01_04310.
8. Succinate <=> Fumarate. Quinone + Succinate <=> Hydroquinone + Fumarate (R02164, EC 1.3.5.1). Catalysed by succinate dehydrogenase flavoprotein subunit: sdhA (EP01_12155); succinate dehydrogenase iron-sulfur subunit: EP01_12160; succinate dehydrogenase cytochrome b subunit: EP01_12150.
9. Fumarate <=> (S)-Malate. (S)-Malate <=> Fumarate + H2O (R01082, EC 4.2.1.2). Catalysed by fumarate hydratase, class I: EP01_07045; fumarate hydratase, class II: fumC (EP01_16500).
10. (S)-Malate <=> Oxaloacetate. (S)-Malate + NAD+ <=> Oxaloacetate + NADH + H+ (R00342, EC 1.1.1.37). Catalysed by malate dehydrogenase: EP01_14760.

Glycolysis (Embden-Meyerhof pathway), glucose => pyruvate (module M00001, complete in this genome)
1. alpha-D-Glucose <=> alpha-D-Glucose 6-phosphate. ATP + alpha-D-Glucose <=> ADP + alpha-D-Glucose 6-phosphate (R01786, EC 2.7.1.2). Catalysed by glucokinase: EP01_16085.
2. alpha-D-Glucose 6-phosphate <=> D-Fructose 6-phosphate (R13199, EC 5.3.1.9). Catalysed by glucose-6-phosphate isomerase: EP01_17965.
3. D-Fructose 6-phosphate <=> D-Fructose 1,6-bisphosphate. ATP + D-Fructose 6-phosphate <=> ADP + D-Fructose 1,6-bisphosphate (R00756, EC 2.7.1.11). Catalysed by 6-phosphofructokinase 1: EP01_02115.
4. D-Fructose 1,6-bisphosphate <=> Glycerone phosphate + D-Glyceraldehyde 3-phosphate (R01068, EC 4.1.2.13). Catalysed by fructose-bisphosphate aldolase, class I: EP01_07950.
5. Glycerone phosphate <=> D-Glyceraldehyde 3-phosphate. D-Glyceraldehyde 3-phosphate <=> Glycerone phosphate (R01015, EC 5.3.1.1). Catalysed by triosephosphate isomerase (TIM): EP01_15330.
6. D-Glyceraldehyde 3-phosphate <=> 3-Phospho-D-glyceroyl phosphate. D-Glyceraldehyde 3-phosphate + Orthophosphate + NAD+ <=> 3-Phospho-D-glyceroyl phosphate + NADH + H+ (R01061, EC 1.2.1.12). Catalysed by glyceraldehyde 3-phosphate dehydrogenase (phosphorylating): EP01_15320.
7. 3-Phospho-D-glyceroyl phosphate <=> 3-Phospho-D-glycerate. ATP + 3-Phospho-D-glycerate <=> ADP + 3-Phospho-D-glyceroyl phosphate (R01512, EC 2.7.2.3). Catalysed by phosphoglycerate kinase: pgk (EP01_15325).
8. 3-Phospho-D-glycerate <=> 2-Phospho-D-glycerate. 2-Phospho-D-glycerate <=> 3-Phospho-D-glycerate (R01518, EC 5.4.2.11). Catalysed by 2,3-bisphosphoglycerate-dependent phosphoglycerate mutase: gpmA (EP01_09795); 2,3-bisphosphoglycerate-dependent phosphoglycerate mutase: EP01_04460.
9. 2-Phospho-D-glycerate <=> Phosphoenolpyruvate. 2-Phospho-D-glycerate <=> Phosphoenolpyruvate + H2O (R00658, EC 4.2.1.11). Catalysed by enolase 1/2/3: eno (EP01_18205).
10. Phosphoenolpyruvate <=> Pyruvate. ATP + Pyruvate <=> ADP + Phosphoenolpyruvate (R00200, EC 2.7.1.40). Catalysed by pyruvate kinase: EP01_06510.

Deoxyribonucleotide biosynthesis, ADP/GDP/CDP/UDP => dATP/dGTP/dCTP/dUTP (module M00053, complete in this genome)
1. ADP <=> dADP. dADP + Thioredoxin disulfide + H2O <=> Thioredoxin + ADP (R02017, EC 1.17.4.1). Catalysed by ribonucleoside-diphosphate reductase alpha chain: EP01_05960, EP01_15945; ribonucleoside-diphosphate reductase beta chain: EP01_05955.
2. dADP <=> dATP. ATP + dADP <=> ADP + dATP (R01137, EC 2.7.4.6). Catalysed by nucleoside-diphosphate kinase: EP01_11635.
3. New starting compound: GDP <=> dGDP. dGDP + Thioredoxin disulfide + H2O <=> GDP + Thioredoxin (R02019, EC 1.17.4.1). Catalysed by ribonucleoside-diphosphate reductase alpha chain: EP01_05960, EP01_15945; ribonucleoside-diphosphate reductase beta chain: EP01_05955.
4. dGDP <=> dGTP. ATP + dGDP <=> ADP + dGTP (R01857, EC 2.7.4.6). Catalysed by nucleoside-diphosphate kinase: EP01_11635.
5. New starting compound: CDP <=> dCDP. dCDP + Thioredoxin disulfide + H2O <=> Thioredoxin + CDP (R02024, EC 1.17.4.1). Catalysed by ribonucleoside-diphosphate reductase alpha chain: EP01_05960, EP01_15945; ribonucleoside-diphosphate reductase beta chain: EP01_05955.
6. dCDP <=> dCTP. ATP + dCDP <=> ADP + dCTP (R02326, EC 2.7.4.6). Catalysed by nucleoside-diphosphate kinase: EP01_11635.
7. New starting compound: UDP <=> dUDP. dUDP + Thioredoxin disulfide + H2O <=> Thioredoxin + UDP (R02018, EC 1.17.4.1). Catalysed by ribonucleoside-diphosphate reductase alpha chain: EP01_05960, EP01_15945; ribonucleoside-diphosphate reductase beta chain: EP01_05955.
8. dUDP <=> dUTP. ATP + dUDP <=> ADP + dUTP (R02331, EC 2.7.4.6). Catalysed by nucleoside-diphosphate kinase: EP01_11635.

PreQ1 biosynthesis, GTP => 7-Aminomethyl-7-deazaguanine (module M00988, complete in this genome)
1. GTP <=> Formamidopyrimidine nucleoside triphosphate. GTP + H2O <=> Formamidopyrimidine nucleoside triphosphate (R00428, EC 3.5.4.16). Catalysed by GTP cyclohydrolase IA: EP01_08760; GTP cyclohydrolase IB: EP01_08435.
2. Formamidopyrimidine nucleoside triphosphate <=> 2,5-Diaminopyrimidine nucleoside triphosphate. Formamidopyrimidine nucleoside triphosphate + H2O <=> 2,5-Diaminopyrimidine nucleoside triphosphate + Formate (R05046, EC 3.5.4.16). Catalysed by GTP cyclohydrolase IA: EP01_08760; GTP cyclohydrolase IB: EP01_08435.
3. 2,5-Diaminopyrimidine nucleoside triphosphate <=> 2,5-Diamino-6-(5'-triphosphoryl-3',4'-trihydroxy-2'-oxopentyl)-amino-4-oxopyrimidine (R05048, EC 3.5.4.16). Catalysed by GTP cyclohydrolase IA: EP01_08760; GTP cyclohydrolase IB: EP01_08435.
4. 2,5-Diamino-6-(5'-triphosphoryl-3',4'-trihydroxy-2'-oxopentyl)-amino-4-oxopyrimidine <=> 7,8-Dihydroneopterin 3'-triphosphate. 7,8-Dihydroneopterin 3'-triphosphate + H2O <=> 2,5-Diamino-6-(5'-triphosphoryl-3',4'-trihydroxy-2'-oxopentyl)-amino-4-oxopyrimidine (R04639, EC 3.5.4.16). Catalysed by GTP cyclohydrolase IA: EP01_08760; GTP cyclohydrolase IB: EP01_08435.
5. 7,8-Dihydroneopterin 3'-triphosphate <=> 6-Carboxy-5,6,7,8-tetrahydropterin. 7,8-Dihydroneopterin 3'-triphosphate + H2O <=> 6-Carboxy-5,6,7,8-tetrahydropterin + Acetaldehyde + Triphosphate (R09959, EC 4.1.2.50). Catalysed by 6-pyruvoyltetrahydropterin/6-carboxytetrahydropterin synthase: EP01_05385, EP01_05390, EP01_05885.
6. 6-Carboxy-5,6,7,8-tetrahydropterin <=> 7-Carboxy-7-carbaguanine. 6-Carboxy-5,6,7,8-tetrahydropterin <=> 7-Carboxy-7-carbaguanine + Ammonia (R10002, EC 4.3.99.3). Catalysed by 7-carboxy-7-deazaguanine synthase: EP01_12225.
7. 7-Carboxy-7-carbaguanine <=> 7-Cyano-7-carbaguanine. 2 ATP + Ammonia + 7-Carboxy-7-carbaguanine <=> 2 AMP + 2 Diphosphate + 7-Cyano-7-carbaguanine (R09978, EC 6.3.4.20). Catalysed by 7-cyano-7-deazaguanine synthase: EP01_07415.
8. 7-Cyano-7-carbaguanine <=> 7-Aminomethyl-7-carbaguanine. 7-Aminomethyl-7-carbaguanine + 2 NADP+ <=> 7-Cyano-7-carbaguanine + 2 NADPH + 2 H+ (R07605, EC 1.7.1.13). Catalysed by 7-cyano-7-deazaguanine reductase: EP01_12455.

UDP-MurNAc biosynthesis, Fru-6P => UDP-MurNAc (module M00995, complete in this genome)
1. D-Fructose 6-phosphate <=> D-Glucosamine 6-phosphate. L-Glutamine + D-Fructose 6-phosphate <=> L-Glutamate + D-Glucosamine 6-phosphate (R00768, EC 2.6.1.16). Catalysed by glutamine---fructose-6-phosphate transaminase (isomerizing): EP01_02320, EP01_04595.
2. D-Glucosamine 6-phosphate <=> alpha-D-Glucosamine 1-phosphate. alpha-D-Glucosamine 1-phosphate <=> D-Glucosamine 6-phosphate (R02060, EC 5.4.2.10). Catalysed by phosphoglucosamine mutase: glmM (EP01_05705).
3. alpha-D-Glucosamine 1-phosphate <=> N-Acetyl-alpha-D-glucosamine 1-phosphate. Acetyl-CoA + alpha-D-Glucosamine 1-phosphate <=> CoA + N-Acetyl-alpha-D-glucosamine 1-phosphate (R05332, EC 2.3.1.157). Catalysed by bifunctional UDP-N-acetylglucosamine pyrophosphorylase / glucosamine-1-phosphate N-acetyltransferase: EP01_02325.
4. N-Acetyl-alpha-D-glucosamine 1-phosphate <=> UDP-N-acetyl-alpha-D-glucosamine. UTP + N-Acetyl-alpha-D-glucosamine 1-phosphate <=> Diphosphate + UDP-N-acetyl-alpha-D-glucosamine (R00416, EC 2.7.7.23). Catalysed by bifunctional UDP-N-acetylglucosamine pyrophosphorylase / glucosamine-1-phosphate N-acetyltransferase: EP01_02325.
5. UDP-N-acetyl-alpha-D-glucosamine <=> UDP-N-acetyl-3-(1-carboxyvinyl)-D-glucosamine. Phosphoenolpyruvate + UDP-N-acetyl-alpha-D-glucosamine <=> UDP-N-acetyl-3-(1-carboxyvinyl)-D-glucosamine + Orthophosphate (R00660, EC 2.5.1.7). Catalysed by UDP-N-acetylglucosamine 1-carboxyvinyltransferase: EP01_12370.
6. UDP-N-acetyl-3-(1-carboxyvinyl)-D-glucosamine <=> UDP-N-acetylmuramate. UDP-N-acetylmuramate + NAD+ <=> UDP-N-acetyl-3-(1-carboxyvinyl)-D-glucosamine + NADH + H+ (R03191, EC 1.3.1.98). Catalysed by UDP-N-acetylmuramate dehydrogenase: EP01_01435. Alternatively: UDP-N-acetylmuramate + NADP+ <=> UDP-N-acetyl-3-(1-carboxyvinyl)-D-glucosamine + NADPH + H+ (R03192, EC 1.3.1.98). Catalysed by UDP-N-acetylmuramate dehydrogenase: EP01_01435.

Methylcitrate cycle (module M00982, complete in this genome)
1. Oxaloacetate + Propanoyl-CoA <=> 2-Methylcitrate. 2-Methylcitrate + CoA <=> Propanoyl-CoA + Oxaloacetate + H2O (R00931, EC 2.3.3.5). Catalysed by 2-methylcitrate synthase: EP01_08705.
2. 2-Methylcitrate <=> 2-Methyl-trans-aconitate. Reaction R11263. No gene is listed for this step.
3. 2-Methyl-trans-aconitate <=> (Z)-But-2-ene-1,2,3-tricarboxylate. Reaction R11264. No gene is listed for this step.
Alternative to steps 2-3: 2-Methylcitrate <=> (Z)-But-2-ene-1,2,3-tricarboxylate. 2-Methylcitrate <=> (Z)-But-2-ene-1,2,3-tricarboxylate + H2O (R04424, EC 4.2.1.79). Catalysed by 2-methylcitrate dehydratase: EP01_08660.
4. (Z)-But-2-ene-1,2,3-tricarboxylate <=> (2S,3R)-3-Hydroxybutane-1,2,3-tricarboxylate. (2S,3R)-3-Hydroxybutane-1,2,3-tricarboxylate <=> (Z)-But-2-ene-1,2,3-tricarboxylate + H2O (R04425, EC 4.2.1.99). Catalysed by aconitate hydratase A / 2-methylisocitrate dehydratase: EP01_01185, EP01_10040.
5. (2S,3R)-3-Hydroxybutane-1,2,3-tricarboxylate <=> Succinate. (2S,3R)-3-Hydroxybutane-1,2,3-tricarboxylate <=> Pyruvate + Succinate (R00409, EC 4.1.3.30). Catalysed by methylisocitrate lyase: EP01_08665.
6. Succinate <=> Fumarate. Reaction R02164 (sdhA, EP01_12160, EP01_12150), as in step 8 of module M00009.
7. Fumarate <=> (S)-Malate. Reaction R01082 (EP01_07045, fumC), as in step 9 of module M00009.
8. (S)-Malate <=> Oxaloacetate. Reaction R00342 (EP01_14760), as in step 10 of module M00009.

Lycopene biosynthesis, geranylgeranyl-PP => lycopene (module M00097, complete in this genome)
1. Geranylgeranyl diphosphate <=> Prephytoene diphosphate. 2 Geranylgeranyl diphosphate <=> Diphosphate + Prephytoene diphosphate (R02065, EC 2.5.1.32). Catalysed by 15-cis-phytoene synthase: EP01_04735.
2. Prephytoene diphosphate <=> 15-cis-Phytoene. Prephytoene diphosphate <=> Diphosphate + 15-cis-Phytoene (R04218, EC 2.5.1.32). Catalysed by 15-cis-phytoene synthase: EP01_04735.
3. 15-cis-Phytoene <=> 15,9'-dicis-Phytofluene. Reaction R09653. No gene is listed for this step.
4. 15,9'-dicis-Phytofluene <=> 9,15,9'-tricis-zeta-Carotene. Reaction R09654. No gene is listed for this step.
5. 9,15,9'-tricis-zeta-Carotene <=> 9,9'-dicis-zeta-Carotene. Reaction R09655. No gene is listed for this step.
6. 9,9'-dicis-zeta-Carotene <=> 7,9,9'-tricis-Neurosporene. Reaction R09656. No gene is listed for this step.
7. 7,9,9'-tricis-Neurosporene <=> 7,9,7',9'-tetracis-Lycopene. Reaction R09658. No gene is listed for this step.
8. 7,9,7',9'-tetracis-Lycopene <=> Lycopene. Reaction R07512. No gene is listed for this step.
9. From the product of step 2: 15-cis-Phytoene <=> all-trans-Phytofluene. 15-cis-Phytoene + Acceptor <=> all-trans-Phytofluene + Reduced acceptor (R09692, EC 1.3.99.28, 1.3.99.29, 1.3.99.31). Catalysed by phytoene desaturase: EP01_04730.
10. all-trans-Phytofluene <=> all-trans-zeta-Carotene. all-trans-Phytofluene + Acceptor <=> all-trans-zeta-Carotene + Reduced acceptor (R04787, EC 1.3.99.28, 1.3.99.29, 1.3.99.31). Catalysed by phytoene desaturase: EP01_04730.
11. all-trans-zeta-Carotene <=> all-trans-Neurosporene. all-trans-zeta-Carotene + Reduced acceptor + Oxygen <=> all-trans-Neurosporene + 2 H2O + Acceptor (R04798, EC 1.3.99.26, 1.3.99.28, 1.3.99.31). Catalysed by phytoene desaturase: EP01_04730.
12. all-trans-Neurosporene <=> Lycopene. all-trans-Neurosporene + Reduced acceptor + Oxygen <=> Lycopene + Acceptor + 2 H2O (R04800, EC 1.3.99.26, 1.3.99.31). Catalysed by phytoene desaturase: EP01_04730.

Pyrimidine deoxyribonucleotide biosynthesis, UDP => dTTP (module M00938, complete in this genome)
1. UDP <=> dUDP. Reaction R02018 (EP01_05960, EP01_15945, EP01_05955), as in step 7 of module M00053.
2. dUDP <=> dUTP. Reaction R02331 (EP01_11635), as in step 8 of module M00053.
3. dUTP <=> dUMP. dUTP + H2O <=> dUMP + Diphosphate (R02100, EC 3.6.1.23). Catalysed by dUTP diphosphatase: EP01_03995.
4. dUMP <=> dTMP. dUMP + 5,10-Methylenetetrahydrofolate <=> Dihydrofolate + dTMP (R02101, EC 2.1.1.45). Catalysed by thymidylate synthase: EP01_01420.
5. dTMP <=> dTDP. ATP + dTMP <=> ADP + dTDP (R02094, EC 2.7.4.9). Catalysed by dTMP kinase: EP01_15280.
6. dTDP <=> dTTP. ATP + dTDP <=> ADP + dTTP (R02093, EC 2.7.4.6). Catalysed by nucleoside-diphosphate kinase: EP01_11635.

Guanine ribonucleotide biosynthesis, IMP => GDP,GTP (module M00050, complete in this genome)
1. IMP <=> Xanthosine 5'-phosphate. IMP + NAD+ + H2O <=> Xanthosine 5'-phosphate + NADH + H+ (R01130, EC 1.1.1.205). Catalysed by IMP dehydrogenase: EP01_05000, EP01_06430.
2. Xanthosine 5'-phosphate <=> GMP. ATP + Xanthosine 5'-phosphate + Ammonia <=> AMP + Diphosphate + GMP (R01230, EC 6.3.5.2). Catalysed by GMP synthase (glutamine-hydrolysing): guaA (EP01_06425). Alternatively: ATP + Xanthosine 5'-phosphate + L-Glutamine + H2O <=> AMP + Diphosphate + GMP + L-Glutamate (R01231, EC 6.3.5.2). Catalysed by GMP synthase (glutamine-hydrolysing): guaA.
3. GMP <=> GDP. ATP + GMP <=> ADP + GDP (R00332, EC 2.7.4.8). Catalysed by guanylate kinase: EP01_04060.
4. GDP <=> GTP. ATP + GDP <=> ADP + GTP (R00330, EC 2.7.4.6). Catalysed by nucleoside-diphosphate kinase: EP01_11635.

Pyrimidine ribonucleotide biosynthesis, UMP => UDP/UTP,CDP/CTP (module M00052, complete in this genome)
1. UMP <=> UDP. ATP + UMP <=> ADP + UDP (R00158, EC 2.7.4.22). Catalysed by uridylate kinase: pyrH (EP01_11415).
2. UDP <=> UTP. ATP + UDP <=> ADP + UTP (R00156, EC 2.7.4.6). Catalysed by nucleoside-diphosphate kinase: EP01_11635.
3. UTP <=> CTP. ATP + UTP + Ammonia <=> ADP + Orthophosphate + CTP (R00571, EC 6.3.4.2). Catalysed by CTP synthase: pyrG (EP01_18265). Alternatively: ATP + UTP + L-Glutamine + H2O <=> ADP + Orthophosphate + CTP + L-Glutamate (R00573, EC 6.3.4.2). Catalysed by CTP synthase: pyrG.
4. CTP <=> CDP. ATP + CDP <=> ADP + CTP (R00570, EC 2.7.4.6). Catalysed by nucleoside-diphosphate kinase: EP01_11635.

NAD biosynthesis, aspartate => quinolinate => NAD (module M00115, complete in this genome)
1. L-Aspartate <=> Iminoaspartate. L-Aspartate + Oxygen <=> Iminoaspartate + Hydrogen peroxide (R00481, EC 1.4.3.16). Catalysed by L-aspartate oxidase: EP01_00935.
2. Iminoaspartate <=> Quinolinate. Quinolinate + 2 H2O + Orthophosphate <=> Iminoaspartate + Glycerone phosphate (R04292, EC 2.5.1.72). Catalysed by quinolinate synthase: EP01_11140.
3. Quinolinate <=> Nicotinate D-ribonucleotide. Nicotinate D-ribonucleotide + Diphosphate + CO2 <=> Quinolinate + 5-Phospho-alpha-D-ribose 1-diphosphate (R03348, EC 2.4.2.19). Catalysed by nicotinate-nucleotide pyrophosphorylase (carboxylating): EP01_09935.
4. Nicotinate D-ribonucleotide <=> Deamino-NAD+. ATP + Nicotinate D-ribonucleotide <=> Diphosphate + Deamino-NAD+ (R03005, EC 2.7.7.18). Catalysed by nicotinate-nucleotide adenylyltransferase: EP01_11725.
5. Deamino-NAD+ <=> NAD+. ATP + Deamino-NAD+ + L-Glutamine + H2O <=> AMP + Diphosphate + NAD+ + L-Glutamate (R00257, EC 6.3.5.1). Catalysed by NAD+ synthase (glutamine-hydrolysing): EP01_11680.

Pentose phosphate pathway, non-oxidative phase, fructose-6P => ribose-5P (module M00007, complete in this genome)
1. D-Fructose 6-phosphate + D-Glyceraldehyde 3-phosphate <=> D-Erythrose 4-phosphate + D-Xylulose 5-phosphate (R01067, EC 2.2.1.1). Catalysed by transketolase: EP01_02540.
2. D-Erythrose 4-phosphate + D-Fructose 6-phosphate <=> Sedoheptulose 7-phosphate + D-Glyceraldehyde 3-phosphate. Sedoheptulose 7-phosphate + D-Glyceraldehyde 3-phosphate <=> D-Erythrose 4-phosphate + D-Fructose 6-phosphate (R08575, EC 2.2.1.2). Catalysed by transaldolase: EP01_12270.
3. Sedoheptulose 7-phosphate + D-Glyceraldehyde 3-phosphate <=> D-Ribose 5-phosphate + D-Xylulose 5-phosphate (R01641, EC 2.2.1.1). Catalysed by transketolase: EP01_02540.
4. D-Xylulose 5-phosphate <=> D-Ribulose 5-phosphate. D-Ribulose 5-phosphate <=> D-Xylulose 5-phosphate (R01529, EC 5.1.3.1). Catalysed by ribulose-phosphate 3-epimerase: EP01_09910.
5. D-Ribulose 5-phosphate <=> D-Ribose 5-phosphate. D-Ribose 5-phosphate <=> D-Ribulose 5-phosphate (R01056, EC 5.3.1.6). Catalysed by ribose 5-phosphate isomerase B: EP01_06075.

Coenzyme A biosynthesis, pantothenate => CoA (module M00120, complete in this genome)
1. Pantothenate <=> D-4'-Phosphopantothenate. ATP + Pantothenate <=> ADP + D-4'-Phosphopantothenate (R03018, EC 2.7.1.33). Catalysed by type III pantothenate kinase: EP01_03000.
2. D-4'-Phosphopantothenate <=> (R)-4'-Phosphopantothenoyl-L-cysteine. CTP + D-4'-Phosphopantothenate + L-Cysteine <=> CMP + Diphosphate + (R)-4'-Phosphopantothenoyl-L-cysteine (R04231, EC 6.3.2.5). Catalysed by phosphopantothenoylcysteine decarboxylase / phosphopantothenate---cysteine ligase: EP01_02995.
3. (R)-4'-Phosphopantothenoyl-L-cysteine <=> Pantetheine 4'-phosphate. (R)-4'-Phosphopantothenoyl-L-cysteine <=> Pantetheine 4'-phosphate + CO2 (R03269, EC 4.1.1.36). Catalysed by phosphopantothenoylcysteine decarboxylase / phosphopantothenate---cysteine ligase: EP01_02995.
4. Pantetheine 4'-phosphate <=> Dephospho-CoA. ATP + Pantetheine 4'-phosphate <=> Diphosphate + Dephospho-CoA (R03035, EC 2.7.7.3). Catalysed by pantetheine-phosphate adenylyltransferase: coaD (EP01_17415).
5. Dephospho-CoA <=> CoA. ATP + Dephospho-CoA <=> ADP + CoA (R00130, EC 2.7.1.24). Catalysed by dephospho-CoA kinase: EP01_01035.

Adenine ribonucleotide biosynthesis, IMP => ADP,ATP (module M00049, complete in this genome)
1. IMP <=> N6-(1,2-Dicarboxyethyl)-AMP. GTP + IMP + L-Aspartate <=> GDP + Orthophosphate + N6-(1,2-Dicarboxyethyl)-AMP (R01135, EC 6.3.4.4). Catalysed by adenylosuccinate synthase: EP01_03560.
2. N6-(1,2-Dicarboxyethyl)-AMP <=> AMP. N6-(1,2-Dicarboxyethyl)-AMP <=> Fumarate + AMP (R01083, EC 4.3.2.2). Catalysed by adenylosuccinate lyase: EP01_05790.
3. AMP <=> ADP. ATP + AMP <=> 2 ADP (R00127, EC 2.7.4.3). Catalysed by adenylate kinase: EP01_00105.
4. ADP <=> ATP. ATP + NDP <=> ADP + Nucleoside triphosphate (R00331, EC 2.7.4.6). Catalysed by nucleoside-diphosphate kinase: EP01_11635.

CMP-KDO biosynthesis, ribulose-5P => CMP-KDO (module M00063, complete in this genome)
1. D-Ribulose 5-phosphate <=> D-Arabinose 5-phosphate. D-Arabinose 5-phosphate <=> D-Ribulose 5-phosphate (R01530, EC 5.3.1.13). Catalysed by arabinose-5-phosphate isomerase: EP01_18270.
2. D-Arabinose 5-phosphate <=> 3-Deoxy-D-manno-octulosonate 8-phosphate. 3-Deoxy-D-manno-octulosonate 8-phosphate + Orthophosphate <=> Phosphoenolpyruvate + D-Arabinose 5-phosphate + H2O (R03254, EC 2.5.1.55). Catalysed by 2-dehydro-3-deoxyphosphooctonate aldolase (KDO 8-P synthase): EP01_07530.
3. 3-Deoxy-D-manno-octulosonate 8-phosphate <=> 3-Deoxy-D-manno-octulosonate. 3-Deoxy-D-manno-octulosonate 8-phosphate + H2O <=> 3-Deoxy-D-manno-octulosonate + Orthophosphate (R03350, EC 3.1.3.45). Catalysed by 3-deoxy-D-manno-octulosonate 8-phosphate phosphatase (KDO 8-P phosphatase): EP01_18375.
4. 3-Deoxy-D-manno-octulosonate <=> CMP-3-deoxy-D-manno-octulosonate. CTP + 3-Deoxy-D-manno-octulosonate <=> Diphosphate + CMP-3-deoxy-D-manno-octulosonate (R03351, EC 2.7.7.38). Catalysed by 3-deoxy-manno-octulosonate cytidylyltransferase (CMP-KDO synthetase): EP01_18260.

Histidine degradation, histidine => N-formiminoglutamate => glutamate (module M00045, complete in this genome)
1. L-Histidine <=> Urocanate. L-Histidine <=> Urocanate + Ammonia (R01168, EC 4.3.1.3). Catalysed by histidine ammonia-lyase: EP01_09895.
2. Urocanate <=> 4-Imidazolone-5-propanoate. 4-Imidazolone-5-propanoate <=> Urocanate + H2O (R02914, EC 4.2.1.49). Catalysed by urocanate hydratase: EP01_09890.
3. 4-Imidazolone-5-propanoate <=> N-Formimino-L-glutamate. 4-Imidazolone-5-propanoate + H2O <=> N-Formimino-L-glutamate (R02288, EC 3.5.2.7). Catalysed by imidazolonepropionase: EP01_09765.
4. N-Formimino-L-glutamate <=> N-Formyl-L-glutamate. Reaction R02286. No gene is listed for this step.
5. N-Formyl-L-glutamate <=> L-Glutamate. Reaction R00525. No gene is listed for this step.
Alternative to steps 4-5: N-Formimino-L-glutamate <=> L-Glutamate. N-Formimino-L-glutamate + H2O <=> L-Glutamate + Formamide (R02285, EC 3.5.3.8). Catalysed by formiminoglutamase: EP01_05170.

Glycine cleavage system (module M00621, complete in this genome)
1. Glycine + Lipoylprotein <=> [Protein]-S8-aminomethyldihydrolipoyllysine + CO2 (R03425, EC 1.4.4.2). Catalysed by glycine cleavage system P protein (glycine dehydrogenase): EP01_17730.
2. [Protein]-S8-aminomethyldihydrolipoyllysine + Tetrahydrofolate <=> Dihydrolipoylprotein + 5,10-Methylenetetrahydrofolate + Ammonia (R04125, EC 2.1.2.10). Catalysed by glycine cleavage system T protein (aminomethyltransferase): EP01_17695.
3. Dihydrolipoylprotein <=> Lipoylprotein. Dihydrolipoylprotein + NAD+ <=> Lipoylprotein + NADH + H+ (R03815, EC 1.8.1.4). Catalysed by dihydrolipoyl dehydrogenase: EP01_09810, EP01_18135.
4. From the substrate of step 2: Glycine + Tetrahydrofolate <=> Ammonia + 5,10-Methylenetetrahydrofolate. Glycine + Tetrahydrofolate + NAD+ <=> 5,10-Methylenetetrahydrofolate + Ammonia + CO2 + NADH + H+ (R01221, EC 1.4.1.27). Catalysed by glycine cleavage system P protein (glycine dehydrogenase): EP01_17730; dihydrolipoyl dehydrogenase: EP01_09810, EP01_18135; glycine cleavage system T protein (aminomethyltransferase): EP01_17695; glycine cleavage system H protein: EP01_13275, EP01_17690.

Aerobactin biosynthesis, lysine => aerobactin (module M00918, complete in this genome)
1. L-Lysine <=> N6-Hydroxy-L-lysine. L-Lysine + Oxygen + NADPH + H+ <=> N6-Hydroxy-L-lysine + NADP+ + H2O (R00448, EC 1.14.13.59). Catalysed by lysine N6-hydroxylase: EP01_04085.
2. N6-Hydroxy-L-lysine <=> N6-Acetyl-N6-hydroxy-L-lysine. Acetyl-CoA + N6-Hydroxy-L-lysine <=> CoA + N6-Acetyl-N6-hydroxy-L-lysine (R03168, EC 2.3.1.102). Catalysed by acetyl CoA:N6-hydroxylysine acetyl transferase: EP01_04095.
3. N6-Acetyl-N6-hydroxy-L-lysine + Citrate <=> N2-Citryl-N6-acetyl-N6-hydroxy-L-lysine. Citrate + N6-Acetyl-N6-hydroxy-L-lysine + ATP <=> N2-Citryl-N6-acetyl-N6-hydroxy-L-lysine + AMP + Diphosphate (R10090, EC 6.3.2.38). Catalysed by N2-citryl-N6-acetyl-N6-hydroxylysine synthase: EP01_04100.
4. N2-Citryl-N6-acetyl-N6-hydroxy-L-lysine <=> Aerobactin. N2-Citryl-N6-acetyl-N6-hydroxy-L-lysine + N6-Acetyl-N6-hydroxy-L-lysine + ATP <=> Aerobactin + AMP + Diphosphate (R10091, EC 6.3.2.39). Catalysed by aerobactin synthase: EP01_04090.

C10-C20 isoprenoid biosynthesis, bacteria (module M00364, complete in this genome)
1. Dimethylallyl diphosphate + Isopentenyl diphosphate <=> Geranyl diphosphate. Dimethylallyl diphosphate + Isopentenyl diphosphate <=> Diphosphate + Geranyl diphosphate (R01658, EC 2.5.1.1). Catalysed by geranylgeranyl diphosphate synthase, type II: EP01_12960.
2. Geranyl diphosphate + Isopentenyl diphosphate <=> trans,trans-Farnesyl diphosphate. Geranyl diphosphate + Isopentenyl diphosphate <=> Diphosphate + trans,trans-Farnesyl diphosphate (R02003, EC 2.5.1.10). Catalysed by geranylgeranyl diphosphate synthase, type II: EP01_12960.
3. trans,trans-Farnesyl diphosphate + Isopentenyl diphosphate <=> Geranylgeranyl diphosphate. trans,trans-Farnesyl diphosphate + Isopentenyl diphosphate <=> Diphosphate + Geranylgeranyl diphosphate (R02061, EC 2.5.1.29). Catalysed by geranylgeranyl diphosphate synthase, type II: EP01_12960.

UDP-Glc biosynthesis, Glc => UDP-Glc (module M00549, complete in this genome)
1. alpha-D-Glucose <=> alpha-D-Glucose 6-phosphate. Reaction R01786 (EP01_16085), as in step 1 of module M00001.
